One subsystem of Achromobacter xylosoxidans EHA_G1407 (cristalzucsd/Achromobacter_xylosoxidans), a genome-scale metabolic model of Achromobacter xylosoxidans: 274 reactions and 224 genes (part 1 of 2).
The model file names no subsystems; reactions are grouped by the subsystem or pathway that their identifiers have in BiGG, VMH, KEGG or MetaCyc, so a group may be only a fragment of its pathway.

- Phosphoenolpyruvate [cytoplasm] + Sucrose [periplasm] => Pyruvate [cytoplasm] + Sucrose 6-phosphate [cytoplasm]. Sucrose transport via PEP:Pyr  (periplasm), encoded by fig|222.368.peg.3680.
- Pyruvate [periplasm] + H+ [periplasm] <=> H+ [cytoplasm] + Pyruvate [cytoplasm]. Pyruvate reversible transport via proton symport (periplasm), no gene assigned.
- ATP [cytoplasm] + H2O [cytoplasm] + Taurine [periplasm] => H+ [cytoplasm] + ADP [cytoplasm] + Phosphate [cytoplasm] + Taurine [cytoplasm]. Taurine transport via ABC system (periplasm) (EC 3.6.3.36), encoded by fig|222.368.peg.3636 or fig|222.368.peg.3638 or fig|222.368.peg.4929 or fig|222.368.peg.5062 or fig|222.368.peg.5061.
- H+ [periplasm] + 2-Oxoglutarate [periplasm] <=> 2-Oxoglutarate [cytoplasm] + H+ [cytoplasm]. 2-oxoglutarate reversible transport via symport (periplasm), encoded by fig|222.368.peg.4865 or fig|222.368.peg.4865 or fig|222.368.peg.96.
- H+ [periplasm] + D-Xylose [periplasm] => H+ [cytoplasm] + D-Xylose [cytoplasm]. D-xylose transport in via proton symport (periplasm), encoded by fig|222.368.peg.741.
- Phosphoenolpyruvate [cytoplasm] + Trehalose [periplasm] => Alpha,alpha'-Trehalose 6-phosphate [cytoplasm] + Pyruvate [cytoplasm]. Trehalose transport via PEP:Pyr PTS (periplasm) (EC 2.7.1.69), encoded by fig|222.368.peg.2193.
- L-Valine [periplasm] + ATP [cytoplasm] + H2O [cytoplasm] => H+ [cytoplasm] + ADP [cytoplasm] + Phosphate [cytoplasm] + L-Valine [cytoplasm]. L-valine transport via ABC system (periplasm), encoded by (fig|222.368.peg.3817 or fig|222.368.peg.2020 or fig|222.368.peg.2020 or fig|222.368.peg.2103 or fig|222.368.peg.1130 or fig|222.368.peg.1540 or fig|222.368.peg.3369) and (fig|222.368.peg.2021 or fig|222.368.peg.2104 or fig|222.368.peg.1131 or fig|222.368.peg.2634 or fig|222.368.peg.1539 or fig|222.368.peg.3368) and (fig|222.368.peg.2022 or fig|222.368.peg.1132 or fig|222.368.peg.1538) and (fig|222.368.peg.2023 or fig|222.368.peg.1133 or fig|222.368.peg.1537) and (fig|222.368.peg.2024 or fig|222.368.peg.2035).
- ATP [cytoplasm] + D-Xylose [periplasm] + H2O [cytoplasm] => H+ [cytoplasm] + ADP [cytoplasm] + Phosphate [cytoplasm] + D-Xylose [cytoplasm]. D-xylose transport via ABC system (periplasm), encoded by fig|222.368.peg.2651 and fig|222.368.peg.2650 and fig|222.368.peg.2649.
- H+ [periplasm] + L-Xylulose [periplasm] => H+ [cytoplasm] + L-Xylulose [cytoplasm]. L-xylulose transport in via proton symport (periplasm), encoded by fig|222.368.peg.1259 and fig|222.368.peg.3106 and fig|222.368.peg.3105.
- H+ [periplasm] + Acetoacetate [periplasm] <=> H+ [cytoplasm] + Acetoacetate [cytoplasm]. Acetoacetate transport via proton symport  (periplasm), encoded by fig|222.368.peg.1561.
- Phosphoenolpyruvate [cytoplasm] + N-Acetyl-D-mannosamine [periplasm] => N-Acetyl-D-mannosamine 6-phosphate [cytoplasm] + Pyruvate [cytoplasm]. N-acetyl-D-mannosamine transport via PTS  (periplasm), no gene assigned.
- Sodium [periplasm] + Acetate [periplasm] => Acetate [cytoplasm] + Sodium [cytoplasm]. Na+/Acetate symport (periplasm), encoded by fig|222.368.peg.2895.
- H+ [periplasm] + Acetate [periplasm] <=> Acetate [cytoplasm] + H+ [cytoplasm]. Acetate reversible transport via proton symport (periplasm), encoded by fig|222.368.peg.4256.
- H+ [periplasm] + Adenine [periplasm] <=> H+ [cytoplasm] + Adenine [cytoplasm]. Adenine transport via proton symport (reversible) (periplasm), encoded by fig|222.368.peg.1424 or fig|222.368.peg.2143 or fig|222.368.peg.2143.
- CO2 [periplasm] <=> CO2 [cytoplasm]. CO2 transporter via diffusion (periplasm), spontaneous (no gene).
- ATP [cytoplasm] + H2O [cytoplasm] + L-Alanine [periplasm] => H+ [cytoplasm] + ADP [cytoplasm] + Phosphate [cytoplasm] + L-Alanine [cytoplasm]. L-alanine transport via ABC system (periplasm), encoded by (fig|222.368.peg.3817 or fig|222.368.peg.2020 or fig|222.368.peg.2020 or fig|222.368.peg.2103 or fig|222.368.peg.1130 or fig|222.368.peg.1540 or fig|222.368.peg.3369) and (fig|222.368.peg.2021 or fig|222.368.peg.2104 or fig|222.368.peg.1131 or fig|222.368.peg.2634 or fig|222.368.peg.1539 or fig|222.368.peg.3368) and (fig|222.368.peg.2022 or fig|222.368.peg.1132 or fig|222.368.peg.1538) and (fig|222.368.peg.2023 or fig|222.368.peg.1133 or fig|222.368.peg.1537) and (fig|222.368.peg.2024 or fig|222.368.peg.2035).
- D-Allose [periplasm] + ATP [cytoplasm] + H2O [cytoplasm] => H+ [cytoplasm] + D-Allose [cytoplasm] + ADP [cytoplasm] + Phosphate [cytoplasm]. D-allose transport via ABC system (periplasm), encoded by fig|222.368.peg.2650.
- Phosphoenolpyruvate [cytoplasm] + L-Ascorbate [periplasm] => L-ascorbate-6-phosphate [cytoplasm] + Pyruvate [cytoplasm]. L-ascorbate transport via PEP:Pyr PTS (periplasm), encoded by fig|222.368.peg.3130.
- ATP [cytoplasm] + L-Aspartate [periplasm] + H2O [cytoplasm] => H+ [cytoplasm] + L-Aspartate [cytoplasm] + ADP [cytoplasm] + Phosphate [cytoplasm]. L-aspartate transport via ABC system (periplasm) (EC 3.6.3.21), encoded by (fig|222.368.peg.326 or fig|222.368.peg.3615) and (fig|222.368.peg.324 or fig|222.368.peg.5500 or fig|222.368.peg.3696 or fig|222.368.peg.4301 or fig|222.368.peg.1465 or fig|222.368.peg.3475) and (fig|222.368.peg.325 or fig|222.368.peg.5501 or fig|222.368.peg.5854 or fig|222.368.peg.5074) and fig|222.368.peg.327.
- L-Aspartate [periplasm] <=> L-Aspartate [cytoplasm]. L-aspartate uptake via facillitated diffusion, encoded by fig|222.368.peg.2633.
- H+ [periplasm] + L-Aspartate [periplasm] => H+ [cytoplasm] + L-Aspartate [cytoplasm]. L-aspartate transport in via proton symport (periplasm), encoded by fig|222.368.peg.5698.
- Guanine [periplasm] <=> Guanine [cytoplasm]. Guanine transport via diffusion (periplasm), encoded by fig|222.368.peg.2143.
- 2 H+ [periplasm] + L-Aspartate [periplasm] => 2 H+ [cytoplasm] + L-Aspartate [cytoplasm]. Aspartate transport via proton symport (2 H) (periplasm), encoded by fig|222.368.peg.5698.
- Hypoxanthine [periplasm] <=> Hypoxanthine [cytoplasm]. Hypoxanthine transport (periplasm), encoded by fig|222.368.peg.2143.
- Nicotinate [periplasm] => Nicotinate [cytoplasm]. Nicotinic acid uptake (periplasm), no gene assigned.
- Gamma-butyrobetaine [cytoplasm] + L-Carnitine [periplasm] => Gamma-butyrobetaine [periplasm] + L-Carnitine [cytoplasm]. Carnitine/butyrobetaine antiporter (periplasm), encoded by fig|222.368.peg.2496.
- H+ [periplasm] + L-Carnitine [periplasm] <=> H+ [cytoplasm] + L-Carnitine [cytoplasm]. L-carnitine outward transport (H+ antiport), encoded by fig|222.368.peg.4704.
- Deoxyinosine [periplasm] + H+ [periplasm] => H+ [cytoplasm] + Deoxyinosine [cytoplasm]. Deoxyinosine transport in via proton symport (periplasm), encoded by fig|222.368.peg.5733.
- H+ [periplasm] + Deoxyuridine [periplasm] => Deoxyuridine [cytoplasm] + H+ [cytoplasm]. Deoxyuridine transport in via proton symport (periplasm), encoded by fig|222.368.peg.4876.
- Phosphoenolpyruvate [cytoplasm] + D-Fructose [periplasm] => D-Fructose 1-phosphate [cytoplasm] + Pyruvate [cytoplasm]. D-fructose transport via PEP:Pyr PTS (periplasm), encoded by fig|222.368.peg.3130 and fig|222.368.peg.3129.
- H+ [periplasm] + D-Galactarate [periplasm] <=> H+ [cytoplasm] + D-Galactarate [cytoplasm]. D-galactarte transport via proton symport, reversible (periplasm), encoded by fig|222.368.peg.1416.
- Fumarate [periplasm] + 2 H+ [periplasm] => 2 H+ [cytoplasm] + Fumarate [cytoplasm]. Fumarate transport via proton symport (2 H) (periplasm), encoded by fig|222.368.peg.5698.
- Fumarate [periplasm] <=> Fumarate [cytoplasm]. Fumarate transport via diffusion in (periplasm), encoded by fig|222.368.peg.2633.
- Fumarate [periplasm] + Succinate [cytoplasm] <=> Succinate [periplasm] + Fumarate [cytoplasm]. Succinate:fumarate antiporter (periplasm), no gene assigned.
- 2 H+ [periplasm] + Succinate [periplasm] => 2 H+ [cytoplasm] + Succinate [cytoplasm]. Succinate transport via proton symport (2 H) (periplasm), encoded by fig|222.368.peg.5698 or fig|222.368.peg.4316.
- L-tartrate [periplasm] + Succinate [cytoplasm] <=> L-tartrate [cytoplasm] + Succinate [periplasm]. Tartrate/succinate antiporter (periplasm), encoded by fig|222.368.peg.9.
- L-Malate [periplasm] + Succinate [cytoplasm] <=> Succinate [periplasm] + L-Malate [cytoplasm]. Succinate:malate antiporter (periplasm), no gene assigned.
- Succinate [periplasm] <=> Succinate [cytoplasm]. Succinate transport via diffusion in (periplasm), encoded by fig|222.368.peg.2633.
- Citrate [periplasm] + Succinate [cytoplasm] => Succinate [periplasm] + Citrate [cytoplasm]. Citrate transport via succinate antiport (periplasm), encoded by fig|222.368.peg.9.
- H+ [periplasm] + Cytosine [periplasm] => H+ [cytoplasm] + Cytosine [cytoplasm]. Cytosine transport in via proton symport (periplasm), no gene assigned.
- H+ [periplasm] + Cyanate [periplasm] => H+ [cytoplasm] + Cyanate [cytoplasm]. Cyanate transport via proton symport (periplasm), encoded by fig|222.368.peg.4655.
- Acetaldehyde [periplasm] <=> Acetaldehyde [cytoplasm]. Acetaldehyde reversible transport (periplasm), spontaneous (no gene).
- H+ [periplasm] + 2-Dehydro-3-deoxy-D-gluconate [periplasm] <=> 2-Dehydro-3-deoxy-D-gluconate [cytoplasm] + H+ [cytoplasm]. 2-dehydro-3-deoxy-D-gluconate transport via proton symport, reversible (periplasm), encoded by fig|222.368.peg.1716.
- ATP [cytoplasm] + Butanesulfonate [periplasm] + H2O [cytoplasm] => H+ [cytoplasm] + ADP [cytoplasm] + Phosphate [cytoplasm] + Butanesulfonate [cytoplasm]. Butanesulfonate transport via ABC system (periplasm), encoded by fig|222.368.peg.3636 and fig|222.368.peg.3638 and (fig|222.368.peg.3637 or fig|222.368.peg.3637).
- H+ [periplasm] + Butyrate (n-C4:0) [periplasm] <=> H+ [cytoplasm] + Butyrate (n-C4:0) [cytoplasm]. Butyrate transport via proton symport, reversible (periplasm), encoded by fig|222.368.peg.1561.
- H+ [periplasm] + Enterochelin [cytoplasm] => H+ [cytoplasm] + Enterochelin [periplasm]. Enterochelin transport (secretion), encoded by fig|222.368.peg.428.
- ATP [cytoplasm] + Sulfoacetate [periplasm] + H2O [cytoplasm] => H+ [cytoplasm] + Sulfoacetate [cytoplasm] + ADP [cytoplasm] + Phosphate [cytoplasm]. Sulfoacetate transport via ABC system (periplasm), encoded by fig|222.368.peg.5062 or fig|222.368.peg.5061.
- ATP [cytoplasm] + H2O [cytoplasm] + Protoheme [cytoplasm] => H+ [cytoplasm] + Protoheme [periplasm] + ADP [cytoplasm] + Phosphate [cytoplasm]. Protoheme transport via ABC system (periplasm) (EC 3.6.3.41), encoded by (fig|222.368.peg.1983 or fig|222.368.peg.1981) and fig|222.368.peg.1979 and fig|222.368.peg.1980 and fig|222.368.peg.1981.
- H+ [periplasm] + Phenylacetaldehyde [periplasm] <=> H+ [cytoplasm] + Phenylacetaldehyde [cytoplasm]. Phenylacetaldehyde reversible transport via proton symport (periplasm), no gene assigned.
- Isethionic acid [periplasm] + ATP [cytoplasm] + H2O [cytoplasm] => H+ [cytoplasm] + ADP [cytoplasm] + Phosphate [cytoplasm] + Isethionic acid [cytoplasm]. Isethionate transport via ABC system (periplasm), encoded by (fig|222.368.peg.3636 and fig|222.368.peg.3638 and (fig|222.368.peg.3637 or fig|222.368.peg.3637)) or fig|222.368.peg.5062.
- Sodium [periplasm] + Myo-Inositol [periplasm] => Myo-Inositol [cytoplasm] + Sodium [cytoplasm]. Na+/myo-inositol symporter (periplasm), no gene assigned.
- ATP [cytoplasm] + H2O [cytoplasm] + Methanesulfonate [periplasm] => H+ [cytoplasm] + ADP [cytoplasm] + Phosphate [cytoplasm] + Methanesulfonate [cytoplasm]. Methanesulfonate transport via ABC system (periplasm), encoded by fig|222.368.peg.5061 or fig|222.368.peg.5062.
- Formaldehyde [periplasm] <=> Formaldehyde [cytoplasm]. Formaldehyde transport via diffusion (periplasm), spontaneous (no gene).
- H+ [periplasm] + Shikimate [periplasm] => H+ [cytoplasm] + Shikimate [cytoplasm]. Shikimate transport in via proton symport (periplasm), encoded by fig|222.368.peg.1943.
- H+ [periplasm] + L-Lactate [periplasm] <=> H+ [cytoplasm] + L-Lactate [cytoplasm]. L-lactate reversible transport via proton symport (periplasm), no gene assigned.
- 2 H+ [periplasm] + L-Malate [periplasm] => 2 H+ [cytoplasm] + L-Malate [cytoplasm]. Malate transport via proton symport (2 H) (periplasm), encoded by fig|222.368.peg.5698.
- 3 H+ [periplasm] + L-Malate [periplasm] => 3 H+ [cytoplasm] + L-Malate [cytoplasm]. Malate transport via proton symport (3 H) (periplasm), encoded by fig|222.368.peg.2796 or fig|222.368.peg.69 or fig|222.368.peg.2830 or fig|222.368.peg.469 or fig|222.368.peg.5621.
- ATP [cytoplasm] + H2O [cytoplasm] + Coprogen [periplasm] => H+ [cytoplasm] + ADP [cytoplasm] + Phosphate [cytoplasm] + Coprogen [cytoplasm]. Coprogen transport via ABC system (periplasm), encoded by fig|222.368.peg.4563 and fig|222.368.peg.5709.
- Phosphoenolpyruvate [cytoplasm] + 2(alpha-D-Mannosyl)-D-glycerate [periplasm] => 2(alpha-D-Mannosyl-6-phosphate)-D-glycerate [cytoplasm] + Pyruvate [cytoplasm]. 2-O-alpha-mannosyl-D-glycerate transport via PEP:Pyr PTS (periplasm), encoded by fig|222.368.peg.3500 and fig|222.368.peg.3130.
- Phosphoenolpyruvate [cytoplasm] + D-Mannitol [periplasm] => D-Mannitol 1-phosphate [cytoplasm] + Pyruvate [cytoplasm]. Mannitol transport via PEP:Pyr PTS (periplasm), encoded by fig|222.368.peg.3130.
- NMN [periplasm] => NMN [cytoplasm]. NMN permease (periplasm), encoded by fig|222.368.peg.5043 or fig|222.368.peg.4456.
- (R)-Pantothenate [periplasm] + Sodium [periplasm] => (R)-Pantothenate [cytoplasm] + Sodium [cytoplasm]. Pantothenate sodium symporter (periplasm), no gene assigned.
- ATP [cytoplasm] + H2O [cytoplasm] + D-Methionine [periplasm] => H+ [cytoplasm] + D-Methionine [cytoplasm] + ADP [cytoplasm] + Phosphate [cytoplasm]. D-methionine transport via ABC system (periplasm), encoded by ((fig|222.368.peg.3320 or fig|222.368.peg.5753 or fig|222.368.peg.4975 or fig|222.368.peg.3389 or fig|222.368.peg.5) and (fig|222.368.peg.3322 or fig|222.368.peg.3322)) or fig|222.368.peg.3321 or fig|222.368.peg.4977.
- H+ [periplasm] + L-Idonate [periplasm] <=> H+ [cytoplasm] + L-Idonate [cytoplasm]. L-idonate transport via proton symport, reversible (periplasm) (EC 3.6.3), encoded by fig|222.368.peg.485.
- ATP [cytoplasm] + L-Isoleucine [periplasm] + H2O [cytoplasm] => H+ [cytoplasm] + ADP [cytoplasm] + Phosphate [cytoplasm] + L-Isoleucine [cytoplasm]. L-isoleucine transport via ABC system (periplasm), encoded by (fig|222.368.peg.3817 or fig|222.368.peg.2020 or fig|222.368.peg.2020 or fig|222.368.peg.2103 or fig|222.368.peg.1130 or fig|222.368.peg.1540 or fig|222.368.peg.3369) and (fig|222.368.peg.2021 or fig|222.368.peg.2104 or fig|222.368.peg.1131 or fig|222.368.peg.2634 or fig|222.368.peg.1539 or fig|222.368.peg.3368) and (fig|222.368.peg.2022 or fig|222.368.peg.1132 or fig|222.368.peg.1538) and (fig|222.368.peg.2023 or fig|222.368.peg.1133 or fig|222.368.peg.1537) and (fig|222.368.peg.2024 or fig|222.368.peg.2035).
- H+ [cytoplasm] + Indole [cytoplasm] => H+ [periplasm] + Indole [periplasm]. Indole transport via proton symport, irreversible (periplasm), encoded by fig|222.368.peg.1828 and fig|222.368.peg.1829 and fig|222.368.peg.5476.
- ATP [cytoplasm] + L-Proline [periplasm] + H2O [cytoplasm] => H+ [cytoplasm] + ADP [cytoplasm] + Phosphate [cytoplasm] + L-Proline [cytoplasm]. L-proline transport via ABC system (periplasm), encoded by fig|222.368.peg.2644 and fig|222.368.peg.2643.
- H+ [periplasm] + L-Proline [periplasm] <=> H+ [cytoplasm] + L-Proline [cytoplasm]. L-proline reversible transport via proton symport (periplasm), encoded by fig|222.368.peg.4704 or fig|222.368.peg.609.
- Sodium [periplasm] + L-Proline [periplasm] => L-Proline [cytoplasm] + Sodium [cytoplasm]. Na+/Proline-L symporter (periplasm), encoded by fig|222.368.peg.590.
- Putrescine [periplasm] + ATP [cytoplasm] + H2O [cytoplasm] => H+ [cytoplasm] + ADP [cytoplasm] + Phosphate [cytoplasm] + Putrescine [cytoplasm]. Putrescine transport via ABC system (periplasm) (EC 3.6.3.31), encoded by (fig|222.368.peg.5336 and fig|222.368.peg.5337 and fig|222.368.peg.5335 and fig|222.368.peg.5338) or (fig|222.368.peg.4675 and (fig|222.368.peg.4676 or fig|222.368.peg.2120) and fig|222.368.peg.4678 and fig|222.368.peg.4677).
- Putrescine [periplasm] + Ornithine [cytoplasm] <=> Ornithine [periplasm] + Putrescine [cytoplasm]. Putrescine/ornithine antiporter (periplasm), encoded by fig|222.368.peg.5157.
- ATP [cytoplasm] + Ornithine [periplasm] + H2O [cytoplasm] => H+ [cytoplasm] + ADP [cytoplasm] + Phosphate [cytoplasm] + Ornithine [cytoplasm]. Ornithine transport via ABC system (periplasm) (EC 3.6.3.21), encoded by fig|222.368.peg.1110 and fig|222.368.peg.4587 and fig|222.368.peg.4586.
- ATP [cytoplasm] + Adenosylcobalamin [periplasm] + H2O [cytoplasm] => Adenosylcobalamin [cytoplasm] + H+ [cytoplasm] + ADP [cytoplasm] + Phosphate [cytoplasm]. Adenosylcobalamin transport via ABC system (periplasm), encoded by fig|222.368.peg.4563 and fig|222.368.peg.4562.
- ATP [cytoplasm] + L-Carnitine [periplasm] + H2O [cytoplasm] => H+ [cytoplasm] + ADP [cytoplasm] + Phosphate [cytoplasm] + L-Carnitine [cytoplasm]. L-carnitine transport via ABC system (periplasm), encoded by fig|222.368.peg.2644 and fig|222.368.peg.2643.
- Crotonobetaine [periplasm] + ATP [cytoplasm] + H2O [cytoplasm] => H+ [cytoplasm] + Crotonobetaine [cytoplasm] + ADP [cytoplasm] + Phosphate [cytoplasm]. Crotonobetaine transport via ABC system (periplasm), encoded by (fig|222.368.peg.2642 or fig|222.368.peg.2561) and fig|222.368.peg.2644.
- Crotonobetaine [periplasm] + H+ [periplasm] <=> H+ [cytoplasm] + Crotonobetaine [cytoplasm]. Cronobetaine outward transport (H+ antiport), encoded by fig|222.368.peg.4704.
- H+ [periplasm] + D-Fructuronate [periplasm] <=> H+ [cytoplasm] + D-Fructuronate [cytoplasm]. D-fructuronate transport via proton symport, reversible (periplasm), encoded by fig|222.368.peg.485.
- ATP [cytoplasm] + D-Ribose [periplasm] + H2O [cytoplasm] => H+ [cytoplasm] + D-Ribose [cytoplasm] + ADP [cytoplasm] + Phosphate [cytoplasm]. D-ribose transport via ABC system (periplasm) (EC 3.6.3.17), encoded by (fig|222.368.peg.1472 and fig|222.368.peg.2650) or (fig|222.368.peg.2649 and fig|222.368.peg.2650).
- H+ [periplasm] + (R)-Glycerate [periplasm] <=> H+ [cytoplasm] + (R)-Glycerate [cytoplasm]. D-glycerate transport via proton symport, reversible (periplasm), encoded by fig|222.368.peg.1416 or fig|222.368.peg.1416.
- H+ [periplasm] + S-Methyl-L-methionine [periplasm] => H+ [cytoplasm] + S-Methyl-L-methionine [cytoplasm]. S-methylmethionine permease (periplasm), encoded by fig|222.368.peg.2077.
- Sodium [periplasm] + Glycolate [periplasm] => Glycolate [cytoplasm] + Sodium [cytoplasm]. Glycolate transport via sodium symport (periplasm), encoded by fig|222.368.peg.2895.
- H+ [periplasm] + Glycolate [periplasm] <=> H+ [cytoplasm] + Glycolate [cytoplasm]. Glycolate transport via proton symport, reversible (periplasm), no gene assigned.
- Glycerol [cytoplasm] <=> Glycerol [periplasm]. Glycerol transport via channel (periplasm), no gene assigned.
- H2O [periplasm] <=> H2O [cytoplasm]. H2O transport via diffusion (periplasm), encoded by fig|222.368.peg.1067.
- ATP [cytoplasm] + L-Glutamine [periplasm] + H2O [cytoplasm] => H+ [cytoplasm] + ADP [cytoplasm] + Phosphate [cytoplasm] + L-Glutamine [cytoplasm]. L-glutamine transport via ABC system (periplasm) (EC 3.6.3.21), encoded by fig|222.368.peg.2093 and fig|222.368.peg.2092 and fig|222.368.peg.2094.
- ATP [cytoplasm] + H2O [cytoplasm] + L-Glutamate [periplasm] => H+ [cytoplasm] + ADP [cytoplasm] + Phosphate [cytoplasm] + L-Glutamate [cytoplasm]. L-glutamate transport via ABC system (periplasm) (EC 3.6.3.21), encoded by fig|222.368.peg.326 and fig|222.368.peg.324 and fig|222.368.peg.325 and fig|222.368.peg.327.
- 4-Aminobutanoate [cytoplasm] + L-Glutamate [periplasm] <=> 4-Aminobutanoate [periplasm] + L-Glutamate [cytoplasm]. 4-aminobutyrate/glutamate antiport (periplasm), encoded by fig|222.368.peg.4581.
- H+ [periplasm] + 4-Aminobutanoate [periplasm] => H+ [cytoplasm] + 4-Aminobutanoate [cytoplasm]. 4-aminobutyrate transport in via proton symport (periplasm), encoded by fig|222.368.peg.4515.
- H+ [periplasm] + L-Glutamate [periplasm] <=> H+ [cytoplasm] + L-Glutamate [cytoplasm]. L-glutamate transport via proton symport, reversible (periplasm), encoded by fig|222.368.peg.5698.
- H+ [periplasm] + 3-hydroxycinnamic acid [periplasm] <=> H+ [cytoplasm] + 3-hydroxycinnamic acid [cytoplasm]. 3-hydroxycinnamic acid transport via proton symport, reversible (periplasm), encoded by fig|222.368.peg.4705.
- L-Histidine [periplasm] + ATP [cytoplasm] + H2O [cytoplasm] => H+ [cytoplasm] + ADP [cytoplasm] + Phosphate [cytoplasm] + L-Histidine [cytoplasm]. L-histidine transport via ABC system (periplasm) (EC 3.6.3.21), encoded by (fig|222.368.peg.1110 and fig|222.368.peg.4587) or fig|222.368.peg.4586 or fig|222.368.peg.4588.
- H+ [periplasm] + L-Histidine [periplasm] <=> H+ [cytoplasm] + L-Histidine [cytoplasm]. L-histidine reversible transport via proton symport (periplasm), encoded by fig|222.368.peg.609.
- Sodium [periplasm] + L-Glutamate [periplasm] => L-Glutamate [cytoplasm] + Sodium [cytoplasm]. Na+/glutamate symport (periplasm), encoded by fig|222.368.peg.2288.
- D-Glyceraldehyde [periplasm] <=> D-Glyceraldehyde [cytoplasm]. Glyceraldehyde facilitated diffusion (periplasm), encoded by fig|222.368.peg.1067.
- 1,4-alpha-D-glucan [periplasm] + ATP [cytoplasm] + H2O [cytoplasm] => H+ [cytoplasm] + ADP [cytoplasm] + Phosphate [cytoplasm] + 1,4-alpha-D-glucan [cytoplasm]. 1,4-alpha-D-glucan transport via ABC system (periplasm), encoded by fig|222.368.peg.2030 and fig|222.368.peg.2028.
- H+ [periplasm] + D-Galacturonate [periplasm] <=> H+ [cytoplasm] + D-Galacturonate [cytoplasm]. D-galacturonate transport via proton symport, reversible (periplasm), encoded by fig|222.368.peg.1416 or fig|222.368.peg.1258.
- H+ [periplasm] + D-Gluconate [periplasm] <=> H+ [cytoplasm] + D-Gluconate [cytoplasm]. D-gluconate transport via proton symport, reversible (periplasm), encoded by fig|222.368.peg.485.
- Phosphoenolpyruvate [cytoplasm] + D-Glucose [periplasm] => D-Glucose 6-phosphate [cytoplasm] + Pyruvate [cytoplasm]. D-glucose transport via PEP:Pyr PTS (periplasm), encoded by fig|222.368.peg.3130.
- H+ [periplasm] + D-Glucarate [periplasm] <=> H+ [cytoplasm] + D-Glucarate [cytoplasm]. D-glucarate transport via proton symport, reversible (periplasm), encoded by fig|222.368.peg.1416.
- Urea [periplasm] <=> Urea [cytoplasm]. Urea transport via facilitate diffusion (periplasm), encoded by fig|222.368.peg.3644.
- H+ [periplasm] + Xanthine [periplasm] => H+ [cytoplasm] + Xanthine [cytoplasm]. Xanthine transport in via proton symport (periplasm), encoded by fig|222.368.peg.1424.
- ATP [cytoplasm] + H2O [cytoplasm] + Glycerol 3-phosphate [periplasm] => H+ [cytoplasm] + Glycerol 3-phosphate [cytoplasm] + ADP [cytoplasm] + Phosphate [cytoplasm]. Sn-Glycerol 3-phosphate transport via ABC system (periplasm) (EC 3.6.3.20), encoded by fig|222.368.peg.2027 and fig|222.368.peg.2030 and fig|222.368.peg.2029 and fig|222.368.peg.2028.
- Phenylpropanoate [periplasm] + H+ [periplasm] <=> H+ [cytoplasm] + Phenylpropanoate [cytoplasm]. 3-phenylpropionate transport via proton symport, reversible (periplasm), encoded by fig|222.368.peg.3649.
- H+ [periplasm] + D-Glucuronate [periplasm] <=> H+ [cytoplasm] + D-Glucuronate [cytoplasm]. D-glucuronate transport via proton symport, reversible (periplasm), encoded by fig|222.368.peg.1716.
- Phosphoenolpyruvate [cytoplasm] + N-Acetylmuramate [periplasm] => N-acetylmuramate 6-phosphate [cytoplasm] + Pyruvate [cytoplasm]. N-acetylmuramate transport via PEP:Pyr PTS (periplasm), encoded by fig|222.368.peg.3130.
- D-Galactose [periplasm] + ATP [cytoplasm] + H2O [cytoplasm] => H+ [cytoplasm] + ADP [cytoplasm] + Phosphate [cytoplasm] + D-Galactose [cytoplasm]. D-galactose transport via ABC system (periplasm) (EC 3.6.3.17), encoded by fig|222.368.peg.2649 and fig|222.368.peg.2650.
- H+ [periplasm] + Guanine [periplasm] => H+ [cytoplasm] + Guanine [cytoplasm]. Guanine transport in via proton symport (periplasm), encoded by fig|222.368.peg.1424.
- H+ [periplasm] + 3-(3-hydroxy-phenyl)propionate [periplasm] <=> H+ [cytoplasm] + 3-(3-hydroxy-phenyl)propionate [cytoplasm]. 3-(3-hydroxyphenyl)propionate transport via proton symport, reversible (periplasm), encoded by fig|222.368.peg.4705.
- ATP [cytoplasm] + Aerobactin [periplasm] + H2O [cytoplasm] => H+ [cytoplasm] + ADP [cytoplasm] + Phosphate [cytoplasm] + Aerobactin [cytoplasm]. Aerobactin transport via ABC system (periplasm), encoded by fig|222.368.peg.4563 or fig|222.368.peg.5709.
- Arsenite [cytoplasm] + ATP [cytoplasm] + H2O [cytoplasm] => H+ [cytoplasm] + ADP [cytoplasm] + Phosphate [cytoplasm] + Arsenite [periplasm]. Arsenite efflux via ATP hydrolysis (periplasm) (EC 3.6.3.16), encoded by fig|222.368.peg.2771.
- Hydrogen sulfide [cytoplasm] => Hydrogen sulfide [periplasm]. H2s transport (periplasm), spontaneous (no gene).
- Phosphoenolpyruvate [cytoplasm] + Cellobiose [extracellular] => 6-Phospho-beta-D-glucosyl-(1,4)-D-glucose [cytoplasm] + Pyruvate [cytoplasm]. Cellobiose transport via PEPPyr PTS, encoded by fig|222.368.peg.3130 and fig|222.368.peg.4648.
- D-Mannose [periplasm] + Phosphoenolpyruvate [cytoplasm] => D-Mannose 6-phosphate [cytoplasm] + Pyruvate [cytoplasm]. D-mannose transport via PEP:Pyr PTS (periplasm), encoded by fig|222.368.peg.3130.
- Maltose [periplasm] + Phosphoenolpyruvate [cytoplasm] => Maltose 6'-phosphate [cytoplasm] + Pyruvate [cytoplasm]. Maltose transport via PEP:Pyr PTS (periplasm), encoded by fig|222.368.peg.3130.
- ATP [cytoplasm] + H2O [cytoplasm] + D-Glucose [periplasm] => H+ [cytoplasm] + ADP [cytoplasm] + Phosphate [cytoplasm] + D-Glucose [cytoplasm]. D-glucose transport via ABC system (periplasm) (EC 3.6.3.17), encoded by fig|222.368.peg.2650 and fig|222.368.peg.2649.
- H+ [periplasm] + L-Homoserine [cytoplasm] => H+ [cytoplasm] + L-Homoserine [periplasm]. L-homoserineserine efflux via proton symport, encoded by fig|222.368.peg.3400 or fig|222.368.peg.3397 or fig|222.368.peg.422 or fig|222.368.peg.441 or fig|222.368.peg.468 or fig|222.368.peg.2269 or fig|222.368.peg.5036 or fig|222.368.peg.4806 or fig|222.368.peg.4950 or fig|222.368.peg.1578 or fig|222.368.peg.3397 or fig|222.368.peg.3455 or fig|222.368.peg.3455.
- O-Acetyl-L-serine [cytoplasm] => O-Acetyl-L-serine [periplasm]. O-Acetyl-L-serine export via facilitated transport, encoded by fig|222.368.peg.2269 or fig|222.368.peg.329.
- 2-Acyl-sn-glycero-3-phosphoethanolamine (n-C12:0) [periplasm] => 2-Acyl-sn-glycero-3-phosphoethanolamine (n-C12:0) [cytoplasm]. 2-Acyl-sn-glycero-3-phosphoethanolamine (n-C12:0) transporter via facilitated diffusion (periplasm), encoded by fig|222.368.peg.2542.
- ATP [cytoplasm] + H2O [cytoplasm] + Glycerophosphoglycerol [periplasm] => Glycerophosphoglycerol [cytoplasm] + H+ [cytoplasm] + ADP [cytoplasm] + Phosphate [cytoplasm]. Sn-glycerol-3-phosphoglycerol transport via ABC system (periplasm), encoded by fig|222.368.peg.2027 and fig|222.368.peg.2030 and fig|222.368.peg.2029 and fig|222.368.peg.2028.
- ATP [cytoplasm] + H2O [cytoplasm] + Sn-Glycero-3-phospho-1-inositol [periplasm] => H+ [cytoplasm] + ADP [cytoplasm] + Phosphate [cytoplasm] + Sn-Glycero-3-phospho-1-inositol [cytoplasm]. Sn-glycerol-3-phosphoethanolamine transport via ABC system (periplasm), encoded by fig|222.368.peg.2027 and fig|222.368.peg.2030 and fig|222.368.peg.2029 and fig|222.368.peg.2028.
- ATP [cytoplasm] + H2O [cytoplasm] + Glycerophosphoserine [periplasm] => Glycerophosphoserine [cytoplasm] + H+ [cytoplasm] + ADP [cytoplasm] + Phosphate [cytoplasm]. Sn-glycerol-3-phosphoserine transport via ABC system (periplasm), encoded by fig|222.368.peg.2027 and fig|222.368.peg.2030 and fig|222.368.peg.2029 and fig|222.368.peg.2028.
- 2-dodecanoyl-sn-glycerol 3-phosphate [periplasm] => 2-dodecanoyl-sn-glycerol 3-phosphate [cytoplasm]. 2-Acyl-sn-glycero-3-phosphatidate (n-C12:0) transporter via facilitated diffusion (periplasm), encoded by fig|222.368.peg.2542.
- 2-Acyl-sn-glycero-3-phosphoglycerol (n-C18:0) [periplasm] => 2-Acyl-sn-glycero-3-phosphoglycerol (n-C18:0) [cytoplasm]. 2-Acyl-sn-glycero-3-phosphoglycerol (n-C18:0) transporter via facilitated diffusion (periplasm), encoded by fig|222.368.peg.2542.
- 2-Acyl-sn-glycero-3-phosphoglycerol (n-C14:1) [periplasm] => 2-Acyl-sn-glycero-3-phosphoglycerol (n-C14:1) [cytoplasm]. 2-Acyl-sn-glycero-3-phosphoglycerol (n-C14:1) transporter via facilitated diffusion (periplasm), encoded by fig|222.368.peg.2542.
- 2-Acyl-sn-glycero-3-phosphoglycerol (n-C16:1) [periplasm] => 2-Acyl-sn-glycero-3-phosphoglycerol (n-C16:1) [cytoplasm]. 2-Acyl-sn-glycero-3-phosphoglycerol (n-C16:1) transporter via facilitated diffusion (periplasm), encoded by fig|222.368.peg.2542.
- 2-Acyl-sn-glycero-3-phosphoglycerol (n-C18:1) [periplasm] => 2-Acyl-sn-glycero-3-phosphoglycerol (n-C18:1) [cytoplasm]. 2-Acyl-sn-glycero-3-phosphoglycerol (n-C18:1) transporter via facilitated diffusion (periplasm), encoded by fig|222.368.peg.2542.
- Phosphatidylglycerol (dihexadec-9-enoyl, n-C16:1) [cytoplasm] + ATP [cytoplasm] + H2O [cytoplasm] => H+ [cytoplasm] + ADP [cytoplasm] + Phosphate [cytoplasm] + Phosphatidylglycerol (dihexadec-9-enoyl, n-C16:1) [periplasm]. Phosphatidylglycerol transport via ABC system (n-C16:1, periplasm), encoded by fig|222.368.peg.5364.
- ATP [cytoplasm] + H2O [cytoplasm] + Phosphatidylglycerophosphate (didodecanoyl, n-C12:0) [cytoplasm] => H+ [cytoplasm] + ADP [cytoplasm] + Phosphate [cytoplasm] + Phosphatidylglycerophosphate (didodecanoyl, n-C12:0) [periplasm]. Phosphatidylglycerophosphate transport via ABC system (n-C12:0, periplasm), encoded by fig|222.368.peg.5364.
- ATP [cytoplasm] + Phosphatidylglycerophosphate (dihexadec-9-enoyl, n-C16:1) [cytoplasm] + H2O [cytoplasm] => H+ [cytoplasm] + ADP [cytoplasm] + Phosphate [cytoplasm] + Phosphatidylglycerophosphate (dihexadec-9-enoyl, n-C16:1) [periplasm]. Phosphatidylglycerophosphate transport via ABC system (n-C16:1, periplasm), encoded by fig|222.368.peg.5364.
- ATP [cytoplasm] + H2O [cytoplasm] + Phosphatidylglycerophosphate (dioctadec-11-enoyl, n-C18:1) [cytoplasm] => H+ [cytoplasm] + ADP [cytoplasm] + Phosphate [cytoplasm] + Phosphatidylglycerophosphate (dioctadec-11-enoyl, n-C18:1) [periplasm]. Phosphatidylglycerophosphate transport via ABC system (n-C18:1, periplasm), encoded by fig|222.368.peg.5364.
- ATP [cytoplasm] + H2O [cytoplasm] + 1,2-didodecanoyl-sn-glycerol 3-phosphate [cytoplasm] => H+ [cytoplasm] + ADP [cytoplasm] + Phosphate [cytoplasm] + 1,2-didodecanoyl-sn-glycerol 3-phosphate [periplasm]. Phosphatidate transport via ABC system (n-C12:0, periplasm), encoded by fig|222.368.peg.5364.
- 1,2-dihexadecanoyl-sn-glycerol 3-phosphate [cytoplasm] + ATP [cytoplasm] + H2O [cytoplasm] => H+ [cytoplasm] + ADP [cytoplasm] + Phosphate [cytoplasm] + 1,2-dihexadecanoyl-sn-glycerol 3-phosphate [periplasm]. Phosphatidate transport via ABC system (n-C16:0, periplasm), encoded by fig|222.368.peg.5364.
- H+ [periplasm] + Hexanoate (n-C6:0) [periplasm] <=> H+ [cytoplasm] + Hexanoate (n-C6:0) [cytoplasm]. Hexanoate transport via proton symport, reversible (periplasm), encoded by fig|222.368.peg.1561.
- Sn-Glycero-3-phosphoethanolamine [periplasm] + ATP [cytoplasm] + H2O [cytoplasm] => H+ [cytoplasm] + ADP [cytoplasm] + Phosphate [cytoplasm] + Sn-Glycero-3-phosphoethanolamine [cytoplasm]. Sn-glycerol-3-phosphoethanolamine transport via ABC system (periplasm), encoded by (fig|222.368.peg.453 or fig|222.368.peg.2027) and (fig|222.368.peg.454 or fig|222.368.peg.2030) and fig|222.368.peg.2029 and fig|222.368.peg.2028.
- ATP [cytoplasm] + Sn-Glycero-3-phosphocholine [periplasm] + H2O [cytoplasm] => H+ [cytoplasm] + Sn-Glycero-3-phosphocholine [cytoplasm] + ADP [cytoplasm] + Phosphate [cytoplasm]. Sn-glycerol-3-phosphocholine transport via ABC system (periplasm), encoded by (fig|222.368.peg.453 or fig|222.368.peg.2027) and (fig|222.368.peg.454 or fig|222.368.peg.2030) and fig|222.368.peg.2029 and fig|222.368.peg.2028.
- 1,2-dioctadec-11-enoyl-sn-glycerol 3-phosphate [cytoplasm] + ATP [cytoplasm] + H2O [cytoplasm] => H+ [cytoplasm] + ADP [cytoplasm] + Phosphate [cytoplasm] + 1,2-dioctadec-11-enoyl-sn-glycerol 3-phosphate [periplasm]. Phosphatidate transport via ABC system (n-C18:1, periplasm), encoded by fig|222.368.peg.5364.
- 2-Acyl-sn-glycero-3-phosphoglycerol (n-C14:0) [periplasm] => 2-Acyl-sn-glycero-3-phosphoglycerol (n-C14:0) [cytoplasm]. 2-Acyl-sn-glycero-3-phosphoglycerol (n-C14:0) transporter via facilitated diffusion (periplasm), encoded by fig|222.368.peg.2542.
- 2-Acyl-sn-glycero-3-phosphoglycerol (n-C16:0) [periplasm] => 2-Acyl-sn-glycero-3-phosphoglycerol (n-C16:0) [cytoplasm]. 2-Acyl-sn-glycero-3-phosphoglycerol (n-C16:0) transporter via facilitated diffusion (periplasm), encoded by fig|222.368.peg.2542.
- ATP [cytoplasm] + Phosphatidylglycerol (dihexadecanoyl, n-C16:0) [cytoplasm] + H2O [cytoplasm] => H+ [cytoplasm] + ADP [cytoplasm] + Phosphate [cytoplasm] + Phosphatidylglycerol (dihexadecanoyl, n-C16:0) [periplasm]. Phosphatidylglycerol transport via ABC system (n-C16:0, periplasm), encoded by fig|222.368.peg.5364.
- Phosphoenolpyruvate [cytoplasm] + D-Fructose [periplasm] => D-Fructose 6-phosphate [cytoplasm] + Pyruvate [cytoplasm]. Fructose transport via PEP:Pyr PTS (f6p generating) (periplasm), encoded by fig|222.368.peg.3130.
- ATP [cytoplasm] + Phosphatidylglycerophosphate (ditetradecanoyl, n-C14:0) [cytoplasm] + H2O [cytoplasm] => H+ [cytoplasm] + ADP [cytoplasm] + Phosphate [cytoplasm] + Phosphatidylglycerophosphate (ditetradecanoyl, n-C14:0) [periplasm]. Phosphatidylglycerophosphate transport via ABC system (n-C14:0, periplasm), encoded by fig|222.368.peg.5364.

Subsystem: Transport, Inner Membrane